Vancomycin resistance - Dechloromonas sp. TW-R-39-2
KEGG pathway dech01502
Organism: Dechloromonas sp. TW-R-39-2 (Prokaryotes > Bacteria > Betaproteobacteria > Dechloromonas)
Projected from a reference pathway through KEGG orthologs, so not all of it need apply to this organism.
Class: Human Diseases > Drug resistance: antimicrobial

Vancomycin (VCM) is a glycopeptide antibiotic agent that inhibits the synthesis of peptidolgycan in the production of bacterial cell walls. It is active in most Gram-positive bacteria and acts by binding to the D-Ala-D-Ala C-terminus of pentapeptide, thus blocking the addition of subunits to the peptidoglycan backbone. The resistance to VCM was first described among enterococci in the late 1980s in Europe. Subsequently, vancomycin-resistant enteococci (VRE) have been observed in many countries. The genes encoding resistance are carried on plasmids that can tranfer themselves from cell to cell and on tranponsons that can jump from plamids to the chromosome. Up to now, at least six resistance operon types are characterized, namely VanA, VanB, VanC, VanD, VanE and VanG. The VanA and VanB operons are detected on plasmids or in the chromosome, whereas the rest are found in the chromosome. In addition, Streptomyces, which is non-pathogenic, non-glycopeptide-producing actinomycete, also shows high-level resistance to VCM. In Streptomyces, novel genes (vanK and vanJ) are characterized with no counterparts found in the resistance clusters of pathogenic bacteria. The expression of vancomycin resistance pathway is induced by the VanS-VanR two component system, and D-Ala-D-Lac or D-Ala-D-Ser dipsipeptides are formed in place of D-Ala-D-Ala dipeptide. Thus, VCM cannot bind to pentadepsipeptide[D-Lac] or pentadepsipeptide[D-Ser]. The D-Ala-D-Lac variation shows high levels of resistance to VCM, especially in VanA type, wheras the D-Ala-D-Ser variation shows low levels of resistance. The modified pepidoglycan can interact with cross-linking enzymes (PBPs), thus cell wall is successfully formed.

Genes:
- GBK02_15475: D-alanine--D-alanine ligase [K01921; EC 6.3.2.4]
- alr (GBK02_09860): alanine racemase [K01775; EC 5.1.1.1]
- murF (GBK02_15505): UDP-N-acetylmuramoyl-tripeptide--D-alanyl-D-alanine ligase [K01929; EC 6.3.2.10]
- GBK02_15500: phospho-N-acetylmuramoyl-pentapeptide-transferase [K01000; EC 2.7.8.13]
- murG (GBK02_15485): undecaprenyldiphospho-muramoylpentapeptide beta-N-acetylglucosaminyltransferase [K02563; EC 2.4.1.227]
